Reactions with no subsystem in Komagataella phaffii GS115 (part 6 of 115)
Subsystem of modelPP_hLF (edkerk/pcSecYeastSpecies), a genome-scale metabolic model of Komagataella phaffii GS115. It holds 18092 reactions and 849 genes.

1096. UTP diphosphohydrolase
   2 H2O + UTP -> 2 H+ + 2 Phosphate + UMP  (cytoplasm)
   Genes: PAS_chr3_1255

1097. glycogen synthase (UDPGlc)
   UDP-glucose -> H+ + UDP + Glycogen  (cytoplasm)
   Genes: PAS_chr4_0847

1098. glucan 1,4-alpha-glucosidase
   H2O + Glycogen -> D-Glucose  (cytoplasm)
   Genes: PAS_chr4_0579

1099. glucan 1,4-alpha-glucosidase
   H2O + Glycogen -> D-Glucose  (cytoplasm)
   Genes: PAS_chr2-2_0437

1100. glycogen phosphorylase
   Phosphate + Glycogen -> alpha-D-Glucose 1-phosphate  (cytoplasm)
   Genes: PAS_chr2-1_0173

1101. glycogen synthase (UDPGlc)
   UDP-glucose -> H+ + UDP + Glycogen  (cytoplasm)
   Genes: PAS_chr3_0781

1102. UDP-glucose:ergosterol glucosyltransferase
   UDP-glucose + Ergosterol -> H+ + UDP + ergosterol 3-beta-D-glucoside  (cytoplasm)
   Genes: PAS_chr4_0167

1103. CDP-Diacylglycerol synthetase, yeast-specific
   Diphosphate + CDP-diacylglycerol -> H+ + CTP + Phosphatidate, yeast-specific  (cytoplasm)
   Genes: PAS_chr2-2_0044

1104. phosphatidylserine synthase, yeast-specific
   L-Serine + CDP-diacylglycerol -> H+ + CMP + phosphatidylserine, yeast-specific  (cytoplasm)
   Genes: PAS_chr1-1_0420

1105. Phosphatidylethanolamine ethanolaminephosphohydrolase
   H2O + phosphatidylethanolamine, yeast-specific -> H+ + Ethanolamine phosphate + 1,2-Diacylglycerol, yeast-specific  (cytoplasm)
   Genes: PAS_chr4_0700

1106. Ethanolaminephosphotransferase, yeast-specific
   H+ + CMP + phosphatidylethanolamine, yeast-specific -> 1,2-Diacylglycerol, yeast-specific + CDP-ethanolamine  (cytoplasm)
   Genes: PAS_chr2-2_0357

1107. phosphatidylethanolamine N-methyltransferase, yeast-specific
   S-Adenosyl-L-methionine + phosphatidylethanolamine, yeast-specific -> H+ + S-Adenosyl-L-homocysteine + Phosphatidyl-N-methylethanolamine, yeast-specific  (cytoplasm)
   Genes: PAS_chr1-4_0093

1108. methylene-fatty-acyl-phospholipid synthase, yeast-specific
   S-Adenosyl-L-methionine + Phosphatidyl-N-methylethanolamine, yeast-specific -> H+ + S-Adenosyl-L-homocysteine + Phosphatidyl-N-dimethylethanolamine  (cytoplasm)
   Genes: PAS_chr3_0859

1109. Phosphatidyl-N-methylethanolamine N-methyltransferase, yeast-specific
   S-Adenosyl-L-methionine + Phosphatidyl-N-dimethylethanolamine -> H+ + S-Adenosyl-L-homocysteine + Phosphatidylcholine, yeast-specific  (cytoplasm)
   Genes: PAS_chr3_0859

1110. phospholipase D, yeast-specific
   H2O + Phosphatidylcholine, yeast-specific -> H+ + Choline + Phosphatidate, yeast-specific  (cytoplasm)
   Genes: PAS_chr3_0646

1111. Phosphatidyl-N-methylethanolamine N-methyltransferase, yeast-specific
   S-Adenosyl-L-methionine + Phosphatidyl-N-dimethylethanolamine -> H+ + S-Adenosyl-L-homocysteine + Phosphatidylcholine, yeast-specific  (cytoplasm)
   Genes: PAS_chr1-4_0093

1112. methylene-fatty-acyl-phospholipid synthase, yeast-specific
   S-Adenosyl-L-methionine + Phosphatidyl-N-methylethanolamine, yeast-specific -> H+ + S-Adenosyl-L-homocysteine + Phosphatidyl-N-dimethylethanolamine  (cytoplasm)
   Genes: PAS_chr1-4_0093

1113. glutamyl-tRNA(Gln) amidotransferase
   H2O + L-Glutamine + ATP + L-Glutamyl-tRNA(Gln) -> H+ + Phosphate + L-Glutamate + ADP + L-Glutaminyl-tRNA(Gln)  (cytoplasm)
   Genes: PAS_chr2-1_0400

1114. r_PAS_FragB_0064_peptide_translation
   1430 H2O + 715 ATP + 715 GTP + 12 L-Tyrosyl-tRNA(Tyr) + 27 L-Alanyl-tRNA(Ala) + 20 L-Arginyl-tRNA(Arg) + 17 L-Asparaginyl-tRNA(Asn) + 4 L-Cysteinyl-tRNA(Cys) + 15 L-Glutaminyl-tRNA(Gln) + 12 Glycyl-tRNA(Gly) + 6 L-Histidyl-tRNA(His) + 17 L-Isoleucyl-tRNA(Ile) + 33 L-Leucyl-tRNA(Leu) + 16 L-Lysine-tRNA (Lys) + 7 L-Methionyl-tRNA (Met) + 20 L-Phenylalanyl-tRNA(Phe) + 14 L-Prolyl-tRNA(Pro) + 37 L-Seryl-tRNA(Ser) + 34 L-Threonyl-tRNA(Thr) + L-Tryptophanyl-tRNA(Trp) + 24 L-Valyl-tRNA(Val) + 18 L-Aspartyl-tRNA(Asp) + 23 L-Glutamyl-tRNA(Glu) -> 1430 H+ + 1430 Phosphate + 715 ADP + 715 GDP + 12 tRNA(Tyr) + 27 tRNA(Ala) + 20 tRNA(Arg) + 17 tRNA(Asn) + 4 tRNA(Cys) + 15 tRNA(Gln) + 12 tRNA(Gly) + 6 tRNA(His) + 17 tRNA(Ile) + 33 tRNA(Leu) + 16 tRNA(Lys) + 7 tRNA(Met) + 20 tRNA(Phe) + 14 tRNA(Pro) + 37 tRNA(Ser) + 34 tRNA(Thr) + tRNA(Trp) + 24 tRNA(Val) + 18 tRNA(Asp) + 23 tRNA (Glu) + PAS_FragB_0064_peptide  (cytoplasm)

1115. PAS_FragB_0064 folding into c
   PAS_FragB_0064_peptide -> PAS_FragB_0064_folding  (cytoplasm)

1116. PFK26_no_4_fwd_complex_formation
   PAS_FragB_0064_folding -> PFK26_no_4_fwd_complex  (cytoplasm)

1117. PAS_FragB_0064 Misfolding
   PAS_FragB_0064_folding -> PAS_FragB_0064_misfolding  (cytoplasm)

1118. PAS_FragB_0064 Misfolding
   PAS_FragB_0064_misfolding -> PAS_FragB_0064_subunit  (cytoplasm)

1119. r_PAS_FragB_0064_subunit_degradation
   462 H2O + 462 ATP + PAS_FragB_0064_subunit -> 462 H+ + 462 Phosphate + 15 L-Glutamine + 23 L-Glutamate + 462 ADP + 7 L-Methionine + 37 L-Serine + 27 L-Alanine + 18 L-Aspartate + 12 Glycine + 17 L-Asparagine + 20 L-Arginine + L-Tryptophan + 20 L-Phenylalanine + 16 L-Lysine + 12 L-Tyrosine + 34 L-Threonine + 4 L-Cysteine + 33 L-Leucine + 6 L-Histidine + 24 L-Valine + 14 L-Proline + 17 L-Isoleucine  (cytoplasm)

1120. Asp-tRNA(Asn):L-glutamine amido-ligase (ADP-forming)
   H2O + L-Glutamine + ATP + L-Aspartyl-tRNA(Asn) -> Phosphate + L-Glutamate + ADP + L-Asparaginyl-tRNA(Asn)  (cytoplasm)
   Genes: PAS_chr2-1_0400

1121. r_PAS_FragD_0026_peptide_translation
   3326 H2O + 1663 ATP + 1663 GTP + 15 L-Tyrosyl-tRNA(Tyr) + 71 L-Alanyl-tRNA(Ala) + 48 L-Arginyl-tRNA(Arg) + 36 L-Asparaginyl-tRNA(Asn) + 5 L-Cysteinyl-tRNA(Cys) + 26 L-Glutaminyl-tRNA(Gln) + 61 Glycyl-tRNA(Gly) + 9 L-Histidyl-tRNA(His) + 60 L-Isoleucyl-tRNA(Ile) + 72 L-Leucyl-tRNA(Leu) + 50 L-Lysine-tRNA (Lys) + 22 L-Methionyl-tRNA (Met) + 32 L-Phenylalanyl-tRNA(Phe) + 41 L-Prolyl-tRNA(Pro) + 53 L-Seryl-tRNA(Ser) + 37 L-Threonyl-tRNA(Thr) + L-Tryptophanyl-tRNA(Trp) + 56 L-Valyl-tRNA(Val) + 71 L-Aspartyl-tRNA(Asp) + 65 L-Glutamyl-tRNA(Glu) -> 3326 H+ + 3326 Phosphate + 1663 ADP + 1663 GDP + 15 tRNA(Tyr) + 71 tRNA(Ala) + 48 tRNA(Arg) + 36 tRNA(Asn) + 5 tRNA(Cys) + 26 tRNA(Gln) + 61 tRNA(Gly) + 9 tRNA(His) + 60 tRNA(Ile) + 72 tRNA(Leu) + 50 tRNA(Lys) + 22 tRNA(Met) + 32 tRNA(Phe) + 41 tRNA(Pro) + 53 tRNA(Ser) + 37 tRNA(Thr) + tRNA(Trp) + 56 tRNA(Val) + 71 tRNA(Asp) + 65 tRNA (Glu) + PAS_FragD_0026_peptide  (cytoplasm)

1122. PAS_FragD_0026 folding into c
   PAS_FragD_0026_peptide -> PAS_FragD_0026_folding  (cytoplasm)

1123. NTP1er_no_4_fwd_complex_formation
   PAS_FragD_0026_folding -> NTP1er_no_4_fwd_complex  (cytoplasm)

1124. PAS_FragD_0026 Misfolding
   PAS_FragD_0026_folding -> PAS_FragD_0026_misfolding  (cytoplasm)

1125. PAS_FragD_0026 Misfolding
   PAS_FragD_0026_misfolding -> PAS_FragD_0026_subunit  (cytoplasm)

1126. r_PAS_FragD_0026_subunit_degradation
   1079 H2O + 1079 ATP + PAS_FragD_0026_subunit -> 1079 H+ + 1079 Phosphate + 26 L-Glutamine + 65 L-Glutamate + 1079 ADP + 22 L-Methionine + 53 L-Serine + 71 L-Alanine + 71 L-Aspartate + 61 Glycine + 36 L-Asparagine + 48 L-Arginine + L-Tryptophan + 32 L-Phenylalanine + 50 L-Lysine + 15 L-Tyrosine + 37 L-Threonine + 5 L-Cysteine + 72 L-Leucine + 9 L-Histidine + 56 L-Valine + 41 L-Proline + 60 L-Isoleucine  (cytoplasm)

1127. anthranilate synthase
   L-Glutamine + chorismate -> H+ + L-Glutamate + Pyruvate + Anthranilate  (cytoplasm)
   Genes: PAS_chr3_0962

1128. anthranilate synthase
   L-Glutamine + chorismate -> H+ + L-Glutamate + Pyruvate + Anthranilate  (cytoplasm)
   Genes: PAS_chr2-1_0158

1129. anthranilate synthase
   L-Glutamine + chorismate -> H+ + L-Glutamate + Pyruvate + Anthranilate  (cytoplasm)
   Genes: PAS_chr2-2_0075

1130. hnRNP arginine N-methyltransferase
   S-Adenosyl-L-methionine + L-Histidine -> H+ + S-Adenosyl-L-homocysteine + N(pai)-Methyl-L-histidine  (cytoplasm)
   Genes: PAS_chr1-3_0033

1131. Isoleucyl-tRNA synthetase
   ATP + L-Isoleucine + tRNA(Ile) -> Diphosphate + AMP + L-Isoleucyl-tRNA(Ile)  (cytoplasm)
   Genes: PAS_chr4_0709

1132. r_PAS_c034_0014_peptide_translation
   1682 H2O + 841 ATP + 841 GTP + 12 L-Tyrosyl-tRNA(Tyr) + 34 L-Alanyl-tRNA(Ala) + 26 L-Arginyl-tRNA(Arg) + 11 L-Asparaginyl-tRNA(Asn) + L-Cysteinyl-tRNA(Cys) + 20 L-Glutaminyl-tRNA(Gln) + 29 Glycyl-tRNA(Gly) + 12 L-Histidyl-tRNA(His) + 19 L-Isoleucyl-tRNA(Ile) + 38 L-Leucyl-tRNA(Leu) + 25 L-Lysine-tRNA (Lys) + 2 L-Methionyl-tRNA (Met) + 25 L-Phenylalanyl-tRNA(Phe) + 25 L-Prolyl-tRNA(Pro) + 31 L-Seryl-tRNA(Ser) + 23 L-Threonyl-tRNA(Thr) + 6 L-Tryptophanyl-tRNA(Trp) + 25 L-Valyl-tRNA(Val) + 27 L-Aspartyl-tRNA(Asp) + 29 L-Glutamyl-tRNA(Glu) -> 1682 H+ + 1682 Phosphate + 841 ADP + 841 GDP + 12 tRNA(Tyr) + 34 tRNA(Ala) + 26 tRNA(Arg) + 11 tRNA(Asn) + tRNA(Cys) + 20 tRNA(Gln) + 29 tRNA(Gly) + 12 tRNA(His) + 19 tRNA(Ile) + 38 tRNA(Leu) + 25 tRNA(Lys) + 2 tRNA(Met) + 25 tRNA(Phe) + 25 tRNA(Pro) + 31 tRNA(Ser) + 23 tRNA(Thr) + 6 tRNA(Trp) + 25 tRNA(Val) + 27 tRNA(Asp) + 29 tRNA (Glu) + PAS_c034_0014_peptide  (cytoplasm)

1133. PAS_c034_0014 folding into c
   PAS_c034_0014_peptide -> PAS_c034_0014_folding  (cytoplasm)

1134. TAUDO_no_3_fwd_complex_formation
   PAS_c034_0014_folding -> TAUDO_no_3_fwd_complex  (cytoplasm)

1135. PAS_c034_0014 Misfolding
   PAS_c034_0014_folding -> PAS_c034_0014_misfolding  (cytoplasm)

1136. PAS_c034_0014 Misfolding
   PAS_c034_0014_misfolding -> PAS_c034_0014_subunit  (cytoplasm)

1137. r_PAS_c034_0014_subunit_degradation
   544 H2O + 544 ATP + PAS_c034_0014_subunit -> 544 H+ + 544 Phosphate + 20 L-Glutamine + 29 L-Glutamate + 544 ADP + 2 L-Methionine + 31 L-Serine + 34 L-Alanine + 27 L-Aspartate + 29 Glycine + 11 L-Asparagine + 26 L-Arginine + 6 L-Tryptophan + 25 L-Phenylalanine + 25 L-Lysine + 12 L-Tyrosine + 23 L-Threonine + L-Cysteine + 38 L-Leucine + 12 L-Histidine + 25 L-Valine + 25 L-Proline + 19 L-Isoleucine  (cytoplasm)

1138. Leucyl-tRNA synthetase
   ATP + L-Leucine + tRNA(Leu) -> Diphosphate + AMP + L-Leucyl-tRNA(Leu)  (cytoplasm)
   Genes: PAS_chr4_0393

1139. r_PAS_c034_0024_peptide_translation
   2538 H2O + 1269 ATP + 1269 GTP + 28 L-Tyrosyl-tRNA(Tyr) + 49 L-Alanyl-tRNA(Ala) + 34 L-Arginyl-tRNA(Arg) + 28 L-Asparaginyl-tRNA(Asn) + 6 L-Cysteinyl-tRNA(Cys) + 18 L-Glutaminyl-tRNA(Gln) + 37 Glycyl-tRNA(Gly) + 9 L-Histidyl-tRNA(His) + 51 L-Isoleucyl-tRNA(Ile) + 58 L-Leucyl-tRNA(Leu) + 29 L-Lysine-tRNA (Lys) + 19 L-Methionyl-tRNA (Met) + 40 L-Phenylalanyl-tRNA(Phe) + 24 L-Prolyl-tRNA(Pro) + 44 L-Seryl-tRNA(Ser) + 33 L-Threonyl-tRNA(Thr) + 24 L-Tryptophanyl-tRNA(Trp) + 34 L-Valyl-tRNA(Val) + 28 L-Aspartyl-tRNA(Asp) + 41 L-Glutamyl-tRNA(Glu) -> 2538 H+ + 2538 Phosphate + 1269 ADP + 1269 GDP + 28 tRNA(Tyr) + 49 tRNA(Ala) + 34 tRNA(Arg) + 28 tRNA(Asn) + 6 tRNA(Cys) + 18 tRNA(Gln) + 37 tRNA(Gly) + 9 tRNA(His) + 51 tRNA(Ile) + 58 tRNA(Leu) + 29 tRNA(Lys) + 19 tRNA(Met) + 40 tRNA(Phe) + 24 tRNA(Pro) + 44 tRNA(Ser) + 33 tRNA(Thr) + 24 tRNA(Trp) + 34 tRNA(Val) + 28 tRNA(Asp) + 41 tRNA (Glu) + PAS_c034_0024_peptide  (cytoplasm)

1140. PAS_c034_0024_Post_translation_PSTA_sec_RAC_complex
   PAS_c034_0024_peptide -> PAS_c034_0024_translocate_1  (cytoplasm)

1141. PAS_c034_0024_Post_translation_PSTA_sec_Ssa1_Ydj1_Snl1_complex
   H2O + ATP + PAS_c034_0024_translocate_1 -> H+ + Phosphate + ADP + PAS_c034_0024_translocate_2  (cytoplasm)

1142. PAS_c034_0024_Post_translation_PSTA_sec_SEC61SEC63C_complex
   PAS_c034_0024_translocate_2 -> PAS_c034_0024_translocate_3  (cytoplasm)

1143. Lysyl-tRNA synthetase
   ATP + L-Lysine + tRNA(Lys) -> Diphosphate + AMP + L-Lysine-tRNA (Lys)  (cytoplasm)
   Genes: PAS_chr3_0949

1144. r_PAS_c034_0025_peptide_translation
   1182 H2O + 591 ATP + 591 GTP + 24 L-Tyrosyl-tRNA(Tyr) + 8 L-Alanyl-tRNA(Ala) + 10 L-Arginyl-tRNA(Arg) + 13 L-Asparaginyl-tRNA(Asn) + 2 L-Cysteinyl-tRNA(Cys) + 6 L-Glutaminyl-tRNA(Gln) + 20 Glycyl-tRNA(Gly) + 7 L-Histidyl-tRNA(His) + 25 L-Isoleucyl-tRNA(Ile) + 33 L-Leucyl-tRNA(Leu) + 15 L-Lysine-tRNA (Lys) + 9 L-Methionyl-tRNA (Met) + 26 L-Phenylalanyl-tRNA(Phe) + 9 L-Prolyl-tRNA(Pro) + 16 L-Seryl-tRNA(Ser) + 20 L-Threonyl-tRNA(Thr) + 10 L-Tryptophanyl-tRNA(Trp) + 16 L-Valyl-tRNA(Val) + 9 L-Aspartyl-tRNA(Asp) + 17 L-Glutamyl-tRNA(Glu) -> 1182 H+ + 1182 Phosphate + 591 ADP + 591 GDP + 24 tRNA(Tyr) + 8 tRNA(Ala) + 10 tRNA(Arg) + 13 tRNA(Asn) + 2 tRNA(Cys) + 6 tRNA(Gln) + 20 tRNA(Gly) + 7 tRNA(His) + 25 tRNA(Ile) + 33 tRNA(Leu) + 15 tRNA(Lys) + 9 tRNA(Met) + 26 tRNA(Phe) + 9 tRNA(Pro) + 16 tRNA(Ser) + 20 tRNA(Thr) + 10 tRNA(Trp) + 16 tRNA(Val) + 9 tRNA(Asp) + 17 tRNA (Glu) + PAS_c034_0025_peptide  (cytoplasm)

1145. PAS_c034_0025_Post_translation_PSTA_sec_RAC_complex
   PAS_c034_0025_peptide -> PAS_c034_0025_translocate_1  (cytoplasm)

1146. PAS_c034_0025_Post_translation_PSTA_sec_Ssa1_Ydj1_Snl1_complex
   H2O + ATP + PAS_c034_0025_translocate_1 -> H+ + Phosphate + ADP + PAS_c034_0025_translocate_2  (cytoplasm)

1147. PAS_c034_0025_Post_translation_PSTA_sec_SEC61SEC63C_complex
   PAS_c034_0025_translocate_2 -> PAS_c034_0025_translocate_3  (cytoplasm)

1148. Phenylalanyl-tRNA synthetase
   ATP + L-Phenylalanine + tRNA(Phe) -> Diphosphate + AMP + L-Phenylalanyl-tRNA(Phe)  (cytoplasm)
   Genes: PAS_chr3_0144 and PAS_chr4_0276

1149. r_PAS_c034_0037_peptide_translation
   1674 H2O + 837 ATP + 837 GTP + 19 L-Tyrosyl-tRNA(Tyr) + 26 L-Alanyl-tRNA(Ala) + 17 L-Arginyl-tRNA(Arg) + 20 L-Asparaginyl-tRNA(Asn) + 6 L-Cysteinyl-tRNA(Cys) + 14 L-Glutaminyl-tRNA(Gln) + 16 Glycyl-tRNA(Gly) + 9 L-Histidyl-tRNA(His) + 37 L-Isoleucyl-tRNA(Ile) + 57 L-Leucyl-tRNA(Leu) + 16 L-Lysine-tRNA (Lys) + 7 L-Methionyl-tRNA (Met) + 32 L-Phenylalanyl-tRNA(Phe) + 16 L-Prolyl-tRNA(Pro) + 36 L-Seryl-tRNA(Ser) + 18 L-Threonyl-tRNA(Thr) + 10 L-Tryptophanyl-tRNA(Trp) + 32 L-Valyl-tRNA(Val) + 17 L-Aspartyl-tRNA(Asp) + 13 L-Glutamyl-tRNA(Glu) -> 1674 H+ + 1674 Phosphate + 837 ADP + 837 GDP + 19 tRNA(Tyr) + 26 tRNA(Ala) + 17 tRNA(Arg) + 20 tRNA(Asn) + 6 tRNA(Cys) + 14 tRNA(Gln) + 16 tRNA(Gly) + 9 tRNA(His) + 37 tRNA(Ile) + 57 tRNA(Leu) + 16 tRNA(Lys) + 7 tRNA(Met) + 32 tRNA(Phe) + 16 tRNA(Pro) + 36 tRNA(Ser) + 18 tRNA(Thr) + 10 tRNA(Trp) + 32 tRNA(Val) + 17 tRNA(Asp) + 13 tRNA (Glu) + PAS_c034_0037_peptide  (cytoplasm)

1150. PAS_c034_0037_Post_translation_PSTA_sec_RAC_complex
   PAS_c034_0037_peptide -> PAS_c034_0037_translocate_1  (cytoplasm)

1151. PAS_c034_0037_Post_translation_PSTA_sec_Ssa1_Ydj1_Snl1_complex
   H2O + ATP + PAS_c034_0037_translocate_1 -> H+ + Phosphate + ADP + PAS_c034_0037_translocate_2  (cytoplasm)

1152. PAS_c034_0037_Post_translation_PSTA_sec_SEC61SEC63C_complex
   PAS_c034_0037_translocate_2 -> PAS_c034_0037_translocate_3  (cytoplasm)

1153. Prolyl-tRNA synthetase
   ATP + L-Proline + tRNA(Pro) -> Diphosphate + AMP + L-Prolyl-tRNA(Pro)  (cytoplasm)
   Genes: PAS_chr1-1_0391

1154. r_PAS_c121_0002_peptide_translation
   1878 H2O + 939 ATP + 939 GTP + 17 L-Tyrosyl-tRNA(Tyr) + 28 L-Alanyl-tRNA(Ala) + 28 L-Arginyl-tRNA(Arg) + 17 L-Asparaginyl-tRNA(Asn) + 9 L-Cysteinyl-tRNA(Cys) + 12 L-Glutaminyl-tRNA(Gln) + 21 Glycyl-tRNA(Gly) + 10 L-Histidyl-tRNA(His) + 38 L-Isoleucyl-tRNA(Ile) + 46 L-Leucyl-tRNA(Leu) + 28 L-Lysine-tRNA (Lys) + 8 L-Methionyl-tRNA (Met) + 32 L-Phenylalanyl-tRNA(Phe) + 19 L-Prolyl-tRNA(Pro) + 34 L-Seryl-tRNA(Ser) + 22 L-Threonyl-tRNA(Thr) + 2 L-Tryptophanyl-tRNA(Trp) + 34 L-Valyl-tRNA(Val) + 29 L-Aspartyl-tRNA(Asp) + 35 L-Glutamyl-tRNA(Glu) -> 1878 H+ + 1878 Phosphate + 939 ADP + 939 GDP + 17 tRNA(Tyr) + 28 tRNA(Ala) + 28 tRNA(Arg) + 17 tRNA(Asn) + 9 tRNA(Cys) + 12 tRNA(Gln) + 21 tRNA(Gly) + 10 tRNA(His) + 38 tRNA(Ile) + 46 tRNA(Leu) + 28 tRNA(Lys) + 8 tRNA(Met) + 32 tRNA(Phe) + 19 tRNA(Pro) + 34 tRNA(Ser) + 22 tRNA(Thr) + 2 tRNA(Trp) + 34 tRNA(Val) + 29 tRNA(Asp) + 35 tRNA (Glu) + PAS_c121_0002_peptide  (cytoplasm)

1155. PAS_c121_0002_Post_translation_PSTA_sec_RAC_complex
   PAS_c121_0002_peptide -> PAS_c121_0002_translocate_1  (cytoplasm)

1156. PAS_c121_0002_Post_translation_PSTA_sec_Ssa1_Ydj1_Snl1_complex
   H2O + ATP + PAS_c121_0002_translocate_1 -> H+ + Phosphate + ADP + PAS_c121_0002_translocate_2  (cytoplasm)

1157. PAS_c121_0002_Post_translation_PSTA_sec_SEC61SEC63C_complex
   PAS_c121_0002_translocate_2 -> PAS_c121_0002_translocate_3  (cytoplasm)

1158. Seryl-tRNA synthetase
   ATP + L-Serine + tRNA(Ser) -> Diphosphate + AMP + L-Seryl-tRNA(Ser)  (cytoplasm)
   Genes: PAS_chr1-4_0104

1159. r_PAS_c121_0009_peptide_translation
   3210 H2O + 1605 ATP + 1605 GTP + 45 L-Tyrosyl-tRNA(Tyr) + 37 L-Alanyl-tRNA(Ala) + 39 L-Arginyl-tRNA(Arg) + 48 L-Asparaginyl-tRNA(Asn) + 7 L-Cysteinyl-tRNA(Cys) + 24 L-Glutaminyl-tRNA(Gln) + 30 Glycyl-tRNA(Gly) + 30 L-Histidyl-tRNA(His) + 44 L-Isoleucyl-tRNA(Ile) + 69 L-Leucyl-tRNA(Leu) + 60 L-Lysine-tRNA (Lys) + 16 L-Methionyl-tRNA (Met) + 38 L-Phenylalanyl-tRNA(Phe) + 47 L-Prolyl-tRNA(Pro) + 67 L-Seryl-tRNA(Ser) + 45 L-Threonyl-tRNA(Thr) + 9 L-Tryptophanyl-tRNA(Trp) + 35 L-Valyl-tRNA(Val) + 60 L-Aspartyl-tRNA(Asp) + 52 L-Glutamyl-tRNA(Glu) -> 3210 H+ + 3210 Phosphate + 1605 ADP + 1605 GDP + 45 tRNA(Tyr) + 37 tRNA(Ala) + 39 tRNA(Arg) + 48 tRNA(Asn) + 7 tRNA(Cys) + 24 tRNA(Gln) + 30 tRNA(Gly) + 30 tRNA(His) + 44 tRNA(Ile) + 69 tRNA(Leu) + 60 tRNA(Lys) + 16 tRNA(Met) + 38 tRNA(Phe) + 47 tRNA(Pro) + 67 tRNA(Ser) + 45 tRNA(Thr) + 9 tRNA(Trp) + 35 tRNA(Val) + 60 tRNA(Asp) + 52 tRNA (Glu) + PAS_c121_0009_peptide  (cytoplasm)

1160. PAS_c121_0009 folding into c
   PAS_c121_0009_peptide -> PAS_c121_0009_folding  (cytoplasm)

1161. AMPN_no_1_fwd_complex_formation
   PAS_c121_0009_folding -> AMPN_no_1_fwd_complex  (cytoplasm)

1162. AMPDA_no_1_fwd_complex_formation
   PAS_c121_0009_folding -> AMPDA_no_1_fwd_complex  (cytoplasm)

1163. PAS_c121_0009 Misfolding
   PAS_c121_0009_folding -> PAS_c121_0009_misfolding  (cytoplasm)

1164. PAS_c121_0009 Misfolding
   PAS_c121_0009_misfolding -> PAS_c121_0009_subunit  (cytoplasm)

1165. r_PAS_c121_0009_subunit_degradation
   1041 H2O + 1041 ATP + PAS_c121_0009_subunit -> 1041 H+ + 1041 Phosphate + 24 L-Glutamine + 52 L-Glutamate + 1041 ADP + 16 L-Methionine + 67 L-Serine + 37 L-Alanine + 60 L-Aspartate + 30 Glycine + 48 L-Asparagine + 39 L-Arginine + 9 L-Tryptophan + 38 L-Phenylalanine + 60 L-Lysine + 45 L-Tyrosine + 45 L-Threonine + 7 L-Cysteine + 69 L-Leucine + 30 L-Histidine + 35 L-Valine + 47 L-Proline + 44 L-Isoleucine  (cytoplasm)

1166. tryptophan synthase (indole)
   L-Serine + Indole -> H2O + L-Tryptophan  (cytoplasm)
   Genes: PAS_chr2-1_0679

1167. Tryptophanyl-tRNA synthetase
   ATP + L-Tryptophan + tRNA(Trp) -> Diphosphate + AMP + L-Tryptophanyl-tRNA(Trp)  (cytoplasm)
   Genes: PAS_chr3_0165

1168. r_PAS_c131_0017_peptide_translation
   1898 H2O + 949 ATP + 949 GTP + 21 L-Tyrosyl-tRNA(Tyr) + 24 L-Alanyl-tRNA(Ala) + 19 L-Arginyl-tRNA(Arg) + 22 L-Asparaginyl-tRNA(Asn) + 6 L-Cysteinyl-tRNA(Cys) + 22 L-Glutaminyl-tRNA(Gln) + 36 Glycyl-tRNA(Gly) + 15 L-Histidyl-tRNA(His) + 34 L-Isoleucyl-tRNA(Ile) + 44 L-Leucyl-tRNA(Leu) + 25 L-Lysine-tRNA (Lys) + 10 L-Methionyl-tRNA (Met) + 25 L-Phenylalanyl-tRNA(Phe) + 19 L-Prolyl-tRNA(Pro) + 32 L-Seryl-tRNA(Ser) + 18 L-Threonyl-tRNA(Thr) + 8 L-Tryptophanyl-tRNA(Trp) + 40 L-Valyl-tRNA(Val) + 18 L-Aspartyl-tRNA(Asp) + 36 L-Glutamyl-tRNA(Glu) -> 1898 H+ + 1898 Phosphate + 949 ADP + 949 GDP + 21 tRNA(Tyr) + 24 tRNA(Ala) + 19 tRNA(Arg) + 22 tRNA(Asn) + 6 tRNA(Cys) + 22 tRNA(Gln) + 36 tRNA(Gly) + 15 tRNA(His) + 34 tRNA(Ile) + 44 tRNA(Leu) + 25 tRNA(Lys) + 10 tRNA(Met) + 25 tRNA(Phe) + 19 tRNA(Pro) + 32 tRNA(Ser) + 18 tRNA(Thr) + 8 tRNA(Trp) + 40 tRNA(Val) + 18 tRNA(Asp) + 36 tRNA (Glu) + PAS_c131_0017_peptide  (cytoplasm)

1169. PAS_c131_0017 folding into c
   PAS_c131_0017_peptide -> PAS_c131_0017_folding  (cytoplasm)

1170. TRE6PP_no_1_fwd_complex_formation
   PAS_c131_0017_folding + PAS_chr1-3_0054_folding + PAS_chr2-1_0739_folding -> TRE6PP_no_1_fwd_complex  (cytoplasm)

1171. TRE6PS_no_1_fwd_complex_formation
   PAS_c131_0017_folding + PAS_chr1-3_0054_folding + PAS_chr2-1_0739_folding -> TRE6PS_no_1_fwd_complex  (cytoplasm)

1172. PAS_c131_0017 Misfolding
   PAS_c131_0017_folding -> PAS_c131_0017_misfolding  (cytoplasm)

1173. PAS_c131_0017 Misfolding
   PAS_c131_0017_misfolding -> PAS_c131_0017_subunit  (cytoplasm)

1174. r_PAS_c131_0017_subunit_degradation
   614 H2O + 614 ATP + PAS_c131_0017_subunit -> 614 H+ + 614 Phosphate + 22 L-Glutamine + 36 L-Glutamate + 614 ADP + 10 L-Methionine + 32 L-Serine + 24 L-Alanine + 18 L-Aspartate + 36 Glycine + 22 L-Asparagine + 19 L-Arginine + 8 L-Tryptophan + 25 L-Phenylalanine + 25 L-Lysine + 21 L-Tyrosine + 18 L-Threonine + 6 L-Cysteine + 44 L-Leucine + 15 L-Histidine + 40 L-Valine + 19 L-Proline + 34 L-Isoleucine  (cytoplasm)

1175. L-serine:tRNASec ligase (AMP-forming)
   ATP + L-Serine + tRNA(Sec) -> Diphosphate + AMP + L-Seryl-tRNA(Sec)  (cytoplasm)
   Genes: PAS_chr1-4_0463

1176. L-serine deaminase
   L-Serine -> Ammonium + Pyruvate  (cytoplasm)
   Genes: PAS_chr1-4_0243

1177. L-serine deaminase
   L-Serine -> Ammonium + Pyruvate  (cytoplasm)
   Genes: PAS_chr2-2_0408

1178. Seryl-tRNA synthetase
   ATP + L-Serine + tRNA(Ser) -> Diphosphate + AMP + L-Seryl-tRNA(Ser)  (cytoplasm)
   Genes: PAS_chr1-4_0463

1179. r_PAS_c131_0021_peptide_translation
   1994 H2O + 997 ATP + 997 GTP + 17 L-Tyrosyl-tRNA(Tyr) + 34 L-Alanyl-tRNA(Ala) + 34 L-Arginyl-tRNA(Arg) + 25 L-Asparaginyl-tRNA(Asn) + L-Cysteinyl-tRNA(Cys) + 13 L-Glutaminyl-tRNA(Gln) + 37 Glycyl-tRNA(Gly) + 8 L-Histidyl-tRNA(His) + 43 L-Isoleucyl-tRNA(Ile) + 39 L-Leucyl-tRNA(Leu) + 23 L-Lysine-tRNA (Lys) + 13 L-Methionyl-tRNA (Met) + 20 L-Phenylalanyl-tRNA(Phe) + 26 L-Prolyl-tRNA(Pro) + 32 L-Seryl-tRNA(Ser) + 30 L-Threonyl-tRNA(Thr) + L-Tryptophanyl-tRNA(Trp) + 31 L-Valyl-tRNA(Val) + 32 L-Aspartyl-tRNA(Asp) + 39 L-Glutamyl-tRNA(Glu) -> 1994 H+ + 1994 Phosphate + 997 ADP + 997 GDP + 17 tRNA(Tyr) + 34 tRNA(Ala) + 34 tRNA(Arg) + 25 tRNA(Asn) + tRNA(Cys) + 13 tRNA(Gln) + 37 tRNA(Gly) + 8 tRNA(His) + 43 tRNA(Ile) + 39 tRNA(Leu) + 23 tRNA(Lys) + 13 tRNA(Met) + 20 tRNA(Phe) + 26 tRNA(Pro) + 32 tRNA(Ser) + 30 tRNA(Thr) + tRNA(Trp) + 31 tRNA(Val) + 32 tRNA(Asp) + 39 tRNA (Glu) + PAS_c131_0021_peptide  (cytoplasm)

1180. PAS_c131_0021 folding into c
   PAS_c131_0021_peptide -> PAS_c131_0021_folding  (cytoplasm)

1181. ATPS3g_no_1_fwd_complex_formation
   PAS_chr3_0704_folding [cytoplasm] + PAS_chr4_0990_folding [cytoplasm] + PAS_chr1-1_0195_folding [cytoplasm] + PAS_chr3_1236_folding [cell envelope] + PAS_chr2-1_0687_folding [cell envelope] + PAS_c131_0021_folding [cytoplasm] + PAS_chr3_1040_folding [vacuolar membrane] + PAS_chr1-3_0066_folding [endoplasmic reticulum membrane] + PAS_chr2-2_0227_folding [cytoplasm] + PAS_chr4_0255_folding [cytoplasm] + PAS_chr4_0674_folding [vacuolar membrane] + PAS_chr1-1_0309_folding [cytoplasm] + PAS_chr2-1_0246_folding [cytoplasm] -> ATPS3g_no_1_fwd_complex [cytoplasm]

1182. ATPS3v_no_1_fwd_complex_formation
   PAS_chr3_0704_folding [cytoplasm] + PAS_chr4_0990_folding [cytoplasm] + PAS_chr1-1_0195_folding [cytoplasm] + PAS_chr3_1236_folding [cell envelope] + PAS_chr2-1_0687_folding [cell envelope] + PAS_c131_0021_folding [cytoplasm] + PAS_chr3_1040_folding [vacuolar membrane] + PAS_chr1-3_0066_folding [endoplasmic reticulum membrane] + PAS_chr2-2_0227_folding [cytoplasm] + PAS_chr4_0255_folding [cytoplasm] + PAS_chr4_0674_folding [vacuolar membrane] + PAS_chr1-1_0309_folding [cytoplasm] + PAS_chr2-1_0246_folding [cytoplasm] + PAS_chr3_1093_folding [endoplasmic reticulum membrane] -> ATPS3v_no_1_fwd_complex [cytoplasm]

1183. PAS_c131_0021 Misfolding
   PAS_c131_0021_folding -> PAS_c131_0021_misfolding  (cytoplasm)

1184. PAS_c131_0021 Misfolding
   PAS_c131_0021_misfolding -> PAS_c131_0021_subunit  (cytoplasm)

1185. r_PAS_c131_0021_subunit_degradation
   646 H2O + 646 ATP + PAS_c131_0021_subunit -> 646 H+ + 646 Phosphate + 13 L-Glutamine + 39 L-Glutamate + 646 ADP + 13 L-Methionine + 32 L-Serine + 34 L-Alanine + 32 L-Aspartate + 37 Glycine + 25 L-Asparagine + 34 L-Arginine + L-Tryptophan + 20 L-Phenylalanine + 23 L-Lysine + 17 L-Tyrosine + 30 L-Threonine + L-Cysteine + 39 L-Leucine + 8 L-Histidine + 31 L-Valine + 26 L-Proline + 43 L-Isoleucine  (cytoplasm)

1186. tryptophan synthase (indoleglycerol phosphate)
   L-Serine + C'-(3-Indolyl)-glycerol 3-phosphate -> H2O + L-Tryptophan + Glyceraldehyde 3-phosphate  (cytoplasm)
   Genes: PAS_chr2-1_0679

1187. L-threonine deaminase
   L-Threonine -> Ammonium + 2-Oxobutanoate  (cytoplasm)
   Genes: PAS_chr1-4_0243

1188. L-threonine deaminase
   L-Threonine -> Ammonium + 2-Oxobutanoate  (cytoplasm)
   Genes: PAS_chr2-2_0408

1189. Threonyl-tRNA synthetase
   ATP + L-Threonine + tRNA(Thr) -> Diphosphate + AMP + L-Threonyl-tRNA(Thr)  (cytoplasm)
   Genes: PAS_chr2-2_0238

1190. r_PAS_chr1-1_0002_peptide_translation
   3590 H2O + 1795 ATP + 1795 GTP + 21 L-Tyrosyl-tRNA(Tyr) + 87 L-Alanyl-tRNA(Ala) + 35 L-Arginyl-tRNA(Arg) + 24 L-Asparaginyl-tRNA(Asn) + 10 L-Cysteinyl-tRNA(Cys) + 25 L-Glutaminyl-tRNA(Gln) + 70 Glycyl-tRNA(Gly) + 15 L-Histidyl-tRNA(His) + 66 L-Isoleucyl-tRNA(Ile) + 86 L-Leucyl-tRNA(Leu) + 46 L-Lysine-tRNA (Lys) + 23 L-Methionyl-tRNA (Met) + 39 L-Phenylalanyl-tRNA(Phe) + 37 L-Prolyl-tRNA(Pro) + 51 L-Seryl-tRNA(Ser) + 53 L-Threonyl-tRNA(Thr) + 14 L-Tryptophanyl-tRNA(Trp) + 80 L-Valyl-tRNA(Val) + 53 L-Aspartyl-tRNA(Asp) + 62 L-Glutamyl-tRNA(Glu) -> 3590 H+ + 3590 Phosphate + 1795 ADP + 1795 GDP + 21 tRNA(Tyr) + 87 tRNA(Ala) + 35 tRNA(Arg) + 24 tRNA(Asn) + 10 tRNA(Cys) + 25 tRNA(Gln) + 70 tRNA(Gly) + 15 tRNA(His) + 66 tRNA(Ile) + 86 tRNA(Leu) + 46 tRNA(Lys) + 23 tRNA(Met) + 39 tRNA(Phe) + 37 tRNA(Pro) + 51 tRNA(Ser) + 53 tRNA(Thr) + 14 tRNA(Trp) + 80 tRNA(Val) + 53 tRNA(Asp) + 62 tRNA (Glu) + PAS_chr1-1_0002_peptide  (cytoplasm)

1191. PAS_chr1-1_0002_Post_translation_PSTA_sec_RAC_complex
   PAS_chr1-1_0002_peptide -> PAS_chr1-1_0002_translocate_1  (cytoplasm)

1192. PAS_chr1-1_0002_Post_translation_PSTA_sec_Ssa1_Ydj1_Snl1_complex
   H2O + ATP + PAS_chr1-1_0002_translocate_1 -> H+ + Phosphate + ADP + PAS_chr1-1_0002_translocate_2  (cytoplasm)

1193. PAS_chr1-1_0002_Post_translation_PSTA_sec_SEC61SEC63C_complex
   PAS_chr1-1_0002_translocate_2 -> PAS_chr1-1_0002_translocate_3  (cytoplasm)

1194. tyrosyl-tRNA synthetase
   ATP + L-Tyrosine + tRNA(Tyr) -> Diphosphate + AMP + L-Tyrosyl-tRNA(Tyr)  (cytoplasm)
   Genes: PAS_chr4_0522

1195. r_PAS_chr1-1_0005_peptide_translation
   4270 H2O + 2135 ATP + 2135 GTP + 27 L-Tyrosyl-tRNA(Tyr) + 52 L-Alanyl-tRNA(Ala) + 54 L-Arginyl-tRNA(Arg) + 43 L-Asparaginyl-tRNA(Asn) + 16 L-Cysteinyl-tRNA(Cys) + 31 L-Glutaminyl-tRNA(Gln) + 53 Glycyl-tRNA(Gly) + 25 L-Histidyl-tRNA(His) + 57 L-Isoleucyl-tRNA(Ile) + 103 L-Leucyl-tRNA(Leu) + 95 L-Lysine-tRNA (Lys) + 21 L-Methionyl-tRNA (Met) + 48 L-Phenylalanyl-tRNA(Phe) + 53 L-Prolyl-tRNA(Pro) + 100 L-Seryl-tRNA(Ser) + 51 L-Threonyl-tRNA(Thr) + 10 L-Tryptophanyl-tRNA(Trp) + 80 L-Valyl-tRNA(Val) + 73 L-Aspartyl-tRNA(Asp) + 75 L-Glutamyl-tRNA(Glu) -> 4270 H+ + 4270 Phosphate + 2135 ADP + 2135 GDP + 27 tRNA(Tyr) + 52 tRNA(Ala) + 54 tRNA(Arg) + 43 tRNA(Asn) + 16 tRNA(Cys) + 31 tRNA(Gln) + 53 tRNA(Gly) + 25 tRNA(His) + 57 tRNA(Ile) + 103 tRNA(Leu) + 95 tRNA(Lys) + 21 tRNA(Met) + 48 tRNA(Phe) + 53 tRNA(Pro) + 100 tRNA(Ser) + 51 tRNA(Thr) + 10 tRNA(Trp) + 80 tRNA(Val) + 73 tRNA(Asp) + 75 tRNA (Glu) + PAS_chr1-1_0005_peptide  (cytoplasm)

1196. PAS_chr1-1_0005 folding into c
   PAS_chr1-1_0005_peptide -> PAS_chr1-1_0005_folding  (cytoplasm)

1197. PMI23456PH_no_1_fwd_complex_formation
   PAS_chr1-1_0005_folding -> PMI23456PH_no_1_fwd_complex  (cytoplasm)

1198. PMI23456PS_no_1_fwd_complex_formation
   PAS_chr1-1_0005_folding -> PMI23456PS_no_1_fwd_complex  (cytoplasm)

1199. PMI12456PH_no_1_fwd_complex_formation
   PAS_chr1-1_0005_folding -> PMI12456PH_no_1_fwd_complex  (cytoplasm)

1200. PMI12456PS_no_1_fwd_complex_formation
   PAS_chr1-1_0005_folding -> PMI12456PS_no_1_fwd_complex  (cytoplasm)

1201. DPMI2346PH1_no_1_fwd_complex_formation
   PAS_chr1-1_0005_folding -> DPMI2346PH1_no_1_fwd_complex  (cytoplasm)

1202. DPMI2346PS1_no_1_fwd_complex_formation
   PAS_chr1-1_0005_folding -> DPMI2346PS1_no_1_fwd_complex  (cytoplasm)

1203. DPMI2346PH5_no_1_fwd_complex_formation
   PAS_chr1-1_0005_folding -> DPMI2346PH5_no_1_fwd_complex  (cytoplasm)

1204. DPMI2346PS5_no_1_fwd_complex_formation
   PAS_chr1-1_0005_folding -> DPMI2346PS5_no_1_fwd_complex  (cytoplasm)

1205. DPMI1246PH3_no_1_fwd_complex_formation
   PAS_chr1-1_0005_folding -> DPMI1246PH3_no_1_fwd_complex  (cytoplasm)

1206. DPMI1246PS3_no_1_fwd_complex_formation
   PAS_chr1-1_0005_folding -> DPMI1246PS3_no_1_fwd_complex  (cytoplasm)

1207. DPMI1246PH5_no_1_fwd_complex_formation
   PAS_chr1-1_0005_folding -> DPMI1246PH5_no_1_fwd_complex  (cytoplasm)

1208. DPMI1246PS5_no_1_fwd_complex_formation
   PAS_chr1-1_0005_folding -> DPMI1246PS5_no_1_fwd_complex  (cytoplasm)

1209. PAS_chr1-1_0005 Misfolding
   PAS_chr1-1_0005_folding -> PAS_chr1-1_0005_misfolding  (cytoplasm)

1210. PAS_chr1-1_0005 Misfolding
   PAS_chr1-1_0005_misfolding -> PAS_chr1-1_0005_subunit  (cytoplasm)

1211. r_PAS_chr1-1_0005_subunit_degradation
   1385 H2O + 1385 ATP + PAS_chr1-1_0005_subunit -> 1385 H+ + 1385 Phosphate + 31 L-Glutamine + 75 L-Glutamate + 1385 ADP + 21 L-Methionine + 100 L-Serine + 52 L-Alanine + 73 L-Aspartate + 53 Glycine + 43 L-Asparagine + 54 L-Arginine + 10 L-Tryptophan + 48 L-Phenylalanine + 95 L-Lysine + 27 L-Tyrosine + 51 L-Threonine + 16 L-Cysteine + 103 L-Leucine + 25 L-Histidine + 80 L-Valine + 53 L-Proline + 57 L-Isoleucine  (cytoplasm)

1212. valine transaminase
   2-Oxoglutarate + L-Valine -> L-Glutamate + 3-Methyl-2-oxobutanoate  (cytoplasm)
   Genes: PAS_chr4_0248

1213. 2-isopropylmalate synthase
   H2O + Acetyl-CoA + 3-Methyl-2-oxobutanoate -> H+ + CoA + 3-Carboxy-3-hydroxy-4-methylpentanoate  (cytoplasm)
   Genes: PAS_chr2-1_0415

1214. 2-isopropylmalate hydratase
   3-Carboxy-3-hydroxy-4-methylpentanoate -> H2O + 2-Isopropylmaleate  (cytoplasm)
   Genes: PAS_chr2-1_0368

1215. 3-isopropylmalate dehydratase
   H2O + 2-Isopropylmaleate -> 3-Carboxy-2-hydroxy-4-methylpentanoate  (cytoplasm)
   Genes: PAS_chr2-1_0368

1216. 3-Isopropylmalate 3-methyltransferase
   S-Adenosyl-L-methionine + 3-Carboxy-2-hydroxy-4-methylpentanoate -> S-Adenosyl-L-homocysteine + 3-isopropylmalate-methyl-ester  (cytoplasm)
   Genes: PAS_chr3_0330

1217. 3-isopropylmalate dehydrogenase
   NAD+ + 3-Carboxy-2-hydroxy-4-methylpentanoate -> H+ + NADH + 3-Carboxy-4-methyl-2-oxopentanoate  (cytoplasm)
   Genes: PAS_chr3_0039

1218. 2-Oxo-4-methyl-3-carboxypentanoate decarboxylation
   H+ + 3-Carboxy-4-methyl-2-oxopentanoate -> CO2 + 4-Methyl-2-oxopentanoate  (cytoplasm)
   Genes: PAS_chr4_0248

1219. 3-isopropylmalate dehydratase
   3-Carboxy-2-hydroxy-4-methylpentanoate -> H2O + 2-Isopropylmaleate  (cytoplasm)
   Genes: PAS_chr2-1_0368

1220. 2-isopropylmalate hydratase
   H2O + 2-Isopropylmaleate -> 3-Carboxy-3-hydroxy-4-methylpentanoate  (cytoplasm)
   Genes: PAS_chr2-1_0368

1221. Valyl-tRNA synthetase
   ATP + L-Valine + tRNA(Val) -> Diphosphate + AMP + L-Valyl-tRNA(Val)  (cytoplasm)
   Genes: PAS_chr3_0754

1222. r_PAS_chr1-1_0006_peptide_translation
   1706 H2O + 853 ATP + 853 GTP + 10 L-Tyrosyl-tRNA(Tyr) + 40 L-Alanyl-tRNA(Ala) + 16 L-Arginyl-tRNA(Arg) + 25 L-Asparaginyl-tRNA(Asn) + 9 L-Cysteinyl-tRNA(Cys) + 13 L-Glutaminyl-tRNA(Gln) + 26 Glycyl-tRNA(Gly) + 12 L-Histidyl-tRNA(His) + 35 L-Isoleucyl-tRNA(Ile) + 29 L-Leucyl-tRNA(Leu) + 34 L-Lysine-tRNA (Lys) + 12 L-Methionyl-tRNA (Met) + 15 L-Phenylalanyl-tRNA(Phe) + 15 L-Prolyl-tRNA(Pro) + 30 L-Seryl-tRNA(Ser) + 16 L-Threonyl-tRNA(Thr) + L-Tryptophanyl-tRNA(Trp) + 31 L-Valyl-tRNA(Val) + 35 L-Aspartyl-tRNA(Asp) + 22 L-Glutamyl-tRNA(Glu) -> 1706 H+ + 1706 Phosphate + 853 ADP + 853 GDP + 10 tRNA(Tyr) + 40 tRNA(Ala) + 16 tRNA(Arg) + 25 tRNA(Asn) + 9 tRNA(Cys) + 13 tRNA(Gln) + 26 tRNA(Gly) + 12 tRNA(His) + 35 tRNA(Ile) + 29 tRNA(Leu) + 34 tRNA(Lys) + 12 tRNA(Met) + 15 tRNA(Phe) + 15 tRNA(Pro) + 30 tRNA(Ser) + 16 tRNA(Thr) + tRNA(Trp) + 31 tRNA(Val) + 35 tRNA(Asp) + 22 tRNA (Glu) + PAS_chr1-1_0006_peptide  (cytoplasm)

1223. PAS_chr1-1_0006 folding into c
   PAS_chr1-1_0006_peptide -> PAS_chr1-1_0006_folding  (cytoplasm)

1224. PRPPS_no_4_fwd_complex_formation
   PAS_chr1-1_0006_folding -> PRPPS_no_4_fwd_complex  (cytoplasm)

1225. PRPPS_no_4_rvs_complex_formation
   PAS_chr1-1_0006_folding -> PRPPS_no_4_rvs_complex  (cytoplasm)

1226. PAS_chr1-1_0006 Misfolding
   PAS_chr1-1_0006_folding -> PAS_chr1-1_0006_misfolding  (cytoplasm)

1227. PAS_chr1-1_0006 Misfolding
   PAS_chr1-1_0006_misfolding -> PAS_chr1-1_0006_subunit  (cytoplasm)

1228. r_PAS_chr1-1_0006_subunit_degradation
   552 H2O + 552 ATP + PAS_chr1-1_0006_subunit -> 552 H+ + 552 Phosphate + 13 L-Glutamine + 22 L-Glutamate + 552 ADP + 12 L-Methionine + 30 L-Serine + 40 L-Alanine + 35 L-Aspartate + 26 Glycine + 25 L-Asparagine + 16 L-Arginine + L-Tryptophan + 15 L-Phenylalanine + 34 L-Lysine + 10 L-Tyrosine + 16 L-Threonine + 9 L-Cysteine + 29 L-Leucine + 12 L-Histidine + 31 L-Valine + 15 L-Proline + 35 L-Isoleucine  (cytoplasm)

1229. r_PAS_chr1-1_0008_peptide_translation
   8282 H2O + 4141 ATP + 4141 GTP + 66 L-Tyrosyl-tRNA(Tyr) + 138 L-Alanyl-tRNA(Ala) + 73 L-Arginyl-tRNA(Arg) + 86 L-Asparaginyl-tRNA(Asn) + 14 L-Cysteinyl-tRNA(Cys) + 85 L-Glutaminyl-tRNA(Gln) + 143 Glycyl-tRNA(Gly) + 41 L-Histidyl-tRNA(His) + 133 L-Isoleucyl-tRNA(Ile) + 186 L-Leucyl-tRNA(Leu) + 147 L-Lysine-tRNA (Lys) + 40 L-Methionyl-tRNA (Met) + 103 L-Phenylalanyl-tRNA(Phe) + 102 L-Prolyl-tRNA(Pro) + 167 L-Seryl-tRNA(Ser) + 125 L-Threonyl-tRNA(Thr) + 23 L-Tryptophanyl-tRNA(Trp) + 160 L-Valyl-tRNA(Val) + 97 L-Aspartyl-tRNA(Asp) + 141 L-Glutamyl-tRNA(Glu) -> 8282 H+ + 8282 Phosphate + 4141 ADP + 4141 GDP + 66 tRNA(Tyr) + 138 tRNA(Ala) + 73 tRNA(Arg) + 86 tRNA(Asn) + 14 tRNA(Cys) + 85 tRNA(Gln) + 143 tRNA(Gly) + 41 tRNA(His) + 133 tRNA(Ile) + 186 tRNA(Leu) + 147 tRNA(Lys) + 40 tRNA(Met) + 103 tRNA(Phe) + 102 tRNA(Pro) + 167 tRNA(Ser) + 125 tRNA(Thr) + 23 tRNA(Trp) + 160 tRNA(Val) + 97 tRNA(Asp) + 141 tRNA (Glu) + PAS_chr1-1_0008_peptide  (cytoplasm)

1230. PAS_chr1-1_0008 folding into c
   PAS_chr1-1_0008_peptide -> PAS_chr1-1_0008_folding  (cytoplasm)

1231. ACOATA_no_1_fwd_complex_formation
   PAS_chr1-1_0008_folding + PAS_chr1-4_0295_folding -> ACOATA_no_1_fwd_complex  (cytoplasm)

1232. ACOATA_no_1_rvs_complex_formation
   PAS_chr1-1_0008_folding + PAS_chr1-4_0295_folding -> ACOATA_no_1_rvs_complex  (cytoplasm)

1233. FA120ACPH_no_1_fwd_complex_formation
   PAS_chr1-1_0008_folding + PAS_chr1-4_0295_folding -> FA120ACPH_no_1_fwd_complex  (cytoplasm)

1234. FA120ACPH_no_1_rvs_complex_formation
   PAS_chr1-1_0008_folding + PAS_chr1-4_0295_folding -> FA120ACPH_no_1_rvs_complex  (cytoplasm)

1235. FA140ACPH_no_1_fwd_complex_formation
   PAS_chr1-1_0008_folding + PAS_chr1-4_0295_folding -> FA140ACPH_no_1_fwd_complex  (cytoplasm)

1236. FA140ACPH_no_1_rvs_complex_formation
   PAS_chr1-1_0008_folding + PAS_chr1-4_0295_folding -> FA140ACPH_no_1_rvs_complex  (cytoplasm)

1237. FA160ACPH_no_1_fwd_complex_formation
   PAS_chr1-1_0008_folding + PAS_chr1-4_0295_folding -> FA160ACPH_no_1_fwd_complex  (cytoplasm)

1238. FA160ACPH_no_1_rvs_complex_formation
   PAS_chr1-1_0008_folding + PAS_chr1-4_0295_folding -> FA160ACPH_no_1_rvs_complex  (cytoplasm)

1239. FA180ACPH_no_1_fwd_complex_formation
   PAS_chr1-1_0008_folding + PAS_chr1-4_0295_folding -> FA180ACPH_no_1_fwd_complex  (cytoplasm)

1240. FA180ACPH_no_1_rvs_complex_formation
   PAS_chr1-1_0008_folding + PAS_chr1-4_0295_folding -> FA180ACPH_no_1_rvs_complex  (cytoplasm)

1241. MCOATA_no_1_fwd_complex_formation
   PAS_chr1-1_0008_folding + PAS_chr1-4_0295_folding -> MCOATA_no_1_fwd_complex  (cytoplasm)

1242. MCOATA_no_1_rvs_complex_formation
   PAS_chr1-1_0008_folding + PAS_chr1-4_0295_folding -> MCOATA_no_1_rvs_complex  (cytoplasm)

1243. FAS1_4_no_1_fwd_complex_formation
   PAS_chr1-1_0008_folding + PAS_chr1-4_0295_folding -> FAS1_4_no_1_fwd_complex  (cytoplasm)

1244. FAS1_6_no_1_fwd_complex_formation
   PAS_chr1-1_0008_folding + PAS_chr1-4_0295_folding -> FAS1_6_no_1_fwd_complex  (cytoplasm)

1245. FAS1_8_no_1_fwd_complex_formation
   PAS_chr1-1_0008_folding + PAS_chr1-4_0295_folding -> FAS1_8_no_1_fwd_complex  (cytoplasm)

1246. FAS1_10_no_1_fwd_complex_formation
   PAS_chr1-1_0008_folding + PAS_chr1-4_0295_folding -> FAS1_10_no_1_fwd_complex  (cytoplasm)

1247. FAS1_12_no_1_fwd_complex_formation
   PAS_chr1-1_0008_folding + PAS_chr1-4_0295_folding -> FAS1_12_no_1_fwd_complex  (cytoplasm)

1248. FAS1_14_no_1_fwd_complex_formation
   PAS_chr1-1_0008_folding + PAS_chr1-4_0295_folding -> FAS1_14_no_1_fwd_complex  (cytoplasm)

1249. FAS1_16_no_1_fwd_complex_formation
   PAS_chr1-1_0008_folding + PAS_chr1-4_0295_folding -> FAS1_16_no_1_fwd_complex  (cytoplasm)

1250. FAS1_18_no_1_fwd_complex_formation
   PAS_chr1-1_0008_folding + PAS_chr1-4_0295_folding -> FAS1_18_no_1_fwd_complex  (cytoplasm)

1251. FAS2_4_no_1_fwd_complex_formation
   PAS_chr1-1_0008_folding + PAS_chr1-4_0295_folding -> FAS2_4_no_1_fwd_complex  (cytoplasm)

1252. FAS2_6_no_1_fwd_complex_formation
   PAS_chr1-1_0008_folding + PAS_chr1-4_0295_folding -> FAS2_6_no_1_fwd_complex  (cytoplasm)

1253. FAS2_8_no_1_fwd_complex_formation
   PAS_chr1-1_0008_folding + PAS_chr1-4_0295_folding -> FAS2_8_no_1_fwd_complex  (cytoplasm)

1254. FAS2_10_no_1_fwd_complex_formation
   PAS_chr1-1_0008_folding + PAS_chr1-4_0295_folding -> FAS2_10_no_1_fwd_complex  (cytoplasm)

1255. FAS2_12_no_1_fwd_complex_formation
   PAS_chr1-1_0008_folding + PAS_chr1-4_0295_folding -> FAS2_12_no_1_fwd_complex  (cytoplasm)

1256. FAS2_14_no_1_fwd_complex_formation
   PAS_chr1-1_0008_folding + PAS_chr1-4_0295_folding -> FAS2_14_no_1_fwd_complex  (cytoplasm)

1257. FAS2_16_no_1_fwd_complex_formation
   PAS_chr1-1_0008_folding + PAS_chr1-4_0295_folding -> FAS2_16_no_1_fwd_complex  (cytoplasm)

1258. FAS2_18_no_1_fwd_complex_formation
   PAS_chr1-1_0008_folding + PAS_chr1-4_0295_folding -> FAS2_18_no_1_fwd_complex  (cytoplasm)

1259. FAS3_4_no_1_fwd_complex_formation
   PAS_chr1-1_0008_folding + PAS_chr1-4_0295_folding -> FAS3_4_no_1_fwd_complex  (cytoplasm)

1260. FAS3_6_no_1_fwd_complex_formation
   PAS_chr1-1_0008_folding + PAS_chr1-4_0295_folding -> FAS3_6_no_1_fwd_complex  (cytoplasm)